Glutamate metabolism in Escherichia coli Envira 10 1
Subsystem of AGORA2 Escherichia coli Envira 10 1, a genome-scale metabolic model of Escherichia coli Envira 10 1, version 2.01. It holds 13 reactions and 23 genes.

1. D-Glutamate hydro-lyase (cyclizing)
   D-Glutamate ⇌ 5-Oxo-D-proline + H2O  (cytosol)
   Genes: ECENVIRA101_RS17445

2. glutamate racemase, EC 5.1.1.3
   D-Glutamate ⇌ L-glutamate  (cytosol)
   Genes: 1115998.3.2277.peg

3. 4-aminobutyrate transaminase, EC 2.6.1.19
   4-Aminobutanoate + 2-Oxoglutarate ⇌ L-glutamate + Succinic semialdehyde  (cytosol)
   Genes: ECENVIRA101_RS17610 or ECENVIRA101_RS09595

4. L-Alanine Transaminase, EC 2.6.1.2
   2-Oxoglutarate + L-alanine ⇌ L-glutamate + Pyruvate  (cytosol)
   Genes: 1115998.3.3150.peg

5. ATP:L-glutamate 1-phosphotransferase
   ATP + L-glutamate + H+ ⇌ ADP + L-Glutamyl 1-phosphate  (cytosol)
   Genes: ECENVIRA101_RS19150 or WP_000111269.1

6. Glutamine Synthetase, EC 6.3.1.2
   ATP + L-glutamate + Ammonium → ADP + L-glutamine + H+ + phosphate  (cytosol)
   Genes: 1115998.3.5033_18.peg

7. glutaminase, EC 1.4.1.13, 1.4.7.1, 3.5.1.2, 3.5.1.38, 4.3.3.6, 6.3.4.2, 6.3.5.2, 6.3.5.4, 6.3.5.5
   L-glutamine + H2O → L-glutamate + Ammonium  (cytosol)
   Genes: 1115998.3.1107.peg or 1115998.3.780.peg

8. Glutamate Decarboxylase, EC 4.1.1.15
   L-glutamate + H+ → 4-Aminobutanoate + CO2  (cytosol)
   Genes: (ECENVIRA101_RS22930 or ECENVIRA101_RS03640) or (WP_000978647.1 or WP_001295380.1)

9. glutamate dehydrogenase (NADP), EC 1.4.1.4
   L-glutamate + H2O + NADP+ ⇌ 2-Oxoglutarate + H+ + NADPH + Ammonium  (cytosol)
   Genes: 1115998.3.2601_8.peg

10. L-Glutamate:NADP+ oxidoreductase (transaminating), EC 1.4.1.13
   2 L-glutamate + NADP+ ⇌ 2-Oxoglutarate + L-glutamine + H+ + NADPH  (cytosol)
   Genes: ECENVIRA101_RS21280 and (ECENVIRA101_RS17505 or ECENVIRA101_RS21285)

11. glutamate synthase (NADH2), EC 1.4.1.13
   2-Oxoglutarate + L-glutamine + H+ + NADH → 2 L-glutamate + NAD+  (cytosol)
   Genes: 1115998.3.3356_2.peg or 1115998.3.3788_2.peg or 1115998.3.4270_1.peg or 1115998.3.4271_2.peg

12. 1-pyrroline-5-carboxylate dehydrogenase, EC 1.5.1.12
   1-Pyrroline-5-carboxylate + 2 H2O + NAD+ → L-glutamate + H+ + NADH  (cytosol)
   Genes: ECENVIRA101_RS07490

13. 1-pyrroline-5-carboxylate dehydrogenase, EC 1.5.1.12
   L-Glutamate 5-semialdehyde + H2O + NAD+ → L-glutamate + 2 H+ + NADH  (cytosol)
   Genes: ECENVIRA101_RS07490

Genes: ECENVIRA101_RS17610, ECENVIRA101_RS09595, 1115998.3.3150.peg, ECENVIRA101_RS19150, WP_000111269.1, 1115998.3.5033_18.peg, ECENVIRA101_RS22930, ECENVIRA101_RS03640, WP_000978647.1, WP_001295380.1, 1115998.3.2601_8.peg, ECENVIRA101_RS17445, 1115998.3.1107.peg, 1115998.3.780.peg, ECENVIRA101_RS21280, ECENVIRA101_RS17505, ECENVIRA101_RS21285, 1115998.3.2277.peg, 1115998.3.3356_2.peg, 1115998.3.3788_2.peg, 1115998.3.4270_1.peg, 1115998.3.4271_2.peg, ECENVIRA101_RS07490